Terpenoid backbone biosynthesis in Bacteroides fluxus YIT 12057
Subsystem of 763034.3 (emmamglass/ProbioticsAndWomensHealth), a genome-scale metabolic model of Bacteroides fluxus YIT 12057. It holds 12 reactions and 11 genes.
The model file names no subsystems; reactions are grouped by the subsystem or pathway that their identifiers have in BiGG, VMH, KEGG or MetaCyc, so a group may be only a fragment of its pathway.
The model names genes by KEGG entries, such as bun:Bun01g_28460. These are probably homologs, not this organism's own genes.

reaction | equation | compartment | EC | gene rule | PMID
Cdp-Me Kinase | 4--cytidine5-diphospho-2-C-methyl-D-erythritol + ATP <-> 2-phospho-4--cytidine5-diphospho-2-C-methyl-D-erythritol + ADP + H+ | cytosol | 2.7.1.148 | bun:Bun01g_28460 | -
1-Deoxy-D-xylulose-5-phosphate isomeroreductase | 2-C-methyl-D-erythritol4-phosphate + NADP <-> NADPH + H+ + 1-deoxy-D-xylulose5-phosphate | cytosol | 1.1.1.267 | bhl:Bache_3220 | -
2-C-methyl-D-erythritol 2,4-cyclodiphosphate synthase | 2-C-methyl-D-erythritol2-4-cyclodiphosphate + CMP -> 2-phospho-4--cytidine5-diphospho-2-C-methyl-D-erythritol | cytosol | 4.6.1.12 | bun:Bun01g_01540 | -
(E)-4-hydroxy-3-methylbut-2-en-1-yl-diphosphate:oxidized ferredoxin | 2 H+ + 2-C-methyl-D-erythritol2-4-cyclodiphosphate + 2 Reducedferredoxin <-> H2O + 1-Hydroxy-2-methyl-2-butenyl 4-diphosphate + 2 Oxidizedferredoxin | cytosol | 1.17.7.1 | bhl:Bache_0945 | -
(E)-4-hydroxy-3-methylbut-2-en-1-yl diphosphate reductase | 1-Hydroxy-2-methyl-2-butenyl 4-diphosphate + NADH + H+ -> H2O + NAD + DMAPP | cytosol | 1.17.1.2 | piv:NCTC13079_00754 or sth:STH1670 or bhl:Bache_3311 | -
Isopentenylpyrophosphate Isomerase | Isopentenyldiphosphate <-> DMAPP | cytosol | 5.3.3.2 | tav:G4V39_02645 | -
(2E,6E)-farnesyl diphosphate synthetase | Isopentenyldiphosphate + DMAPP -> PPi + H+ + Geranyldiphosphate | cytosol | 2.5.1.1 | bhl:Bache_3308 | -
(2E,6E)-farnesyl diphosphate synthase | Geranyldiphosphate + Isopentenyldiphosphate -> PPi + H+ + Farnesyldiphosphate | cytosol | 2.5.1.10 | bhl:Bache_3308 | -
(2E,6E)-Farnesyl-Diphosphate:Isopentenyl-Diphosphate Farnesyltranstransferase (Adding 5 Isopentenyl Units) | 5 Isopentenyldiphosphate + Farnesyldiphosphate -> Farnesylfarnesylgeraniol + 5 PPi + 5 H+ | cytosol | 2.5.1.90 | bhl:Bache_0662 | -
Trans,Trans-Farnesyl-Diphosphate:Isopentenyl-Diphosphate Farnesyltranstransferase | Isopentenyldiphosphate + Farnesyldiphosphate -> Geranylgeranyl diphosphate + PPi + H+ | cytosol | 2.5.1.29 | bhl:Bache_3308 | -
(E)-4-hydroxy-3-methylbut-2-en-1-yl diphosphate reductase | NADPH + H+ + 1-Hydroxy-2-methyl-2-butenyl 4-diphosphate -> H2O + NADP + Isopentenyldiphosphate | cytosol | 1.17.1.2 | piv:NCTC13079_00754 or sth:STH1670 or bhl:Bache_3311 | -
Di-Trans,Poly-Cis-Decaprenyl-Diphosphate:Isopentenyl-Diphosphate | trans,trans,cis-Geranylgeranyl diphosphate + 7 Isopentenyldiphosphate -> 7 PPi + 7 H+ + Bactoprenyl diphosphate | cytosol | 2.5.1.31 | bhl:Bache_0322 | -

Genes: bun:Bun01g_28460, bhl:Bache_3220, bun:Bun01g_01540, tav:G4V39_02645, piv:NCTC13079_00754, sth:STH1670, bhl:Bache_3311, bhl:Bache_0945, bhl:Bache_0662, bhl:Bache_3308, bhl:Bache_0322